A KEGG organism pathway
Organism: Vibrio gazogenes (Prokaryotes > Bacteria > other Gammaproteobacteria > Vibrio) (part 2 of 3)
Derived from the reference map by orthology, which does not show that the pathway is active here.

[Reaction sequence 14]
Step 2: dTDP-glucose <=> dTDP-4-oxo-6-deoxy-D-glucose. dTDP-glucose <=> dTDP-4-oxo-6-deoxy-D-glucose + H2O (R06513, EC 4.2.1.46). Catalysed by dTDP-glucose 4,6-dehydratase: BSQ33_09450.
Step 3: dTDP-4-oxo-6-deoxy-D-glucose <=> dTDP-4-dehydro-beta-L-rhamnose (R06514, EC 5.1.3.13). Catalysed by dTDP-4-dehydrorhamnose 3,5-epimerase: BSQ33_09465.
Step 4: dTDP-4-dehydro-beta-L-rhamnose <=> dTDP-L-rhamnose. dTDP-L-rhamnose + NADP+ <=> dTDP-4-dehydro-beta-L-rhamnose + NADPH + H+ (R02777, EC 1.1.1.133). Catalysed by dTDP-4-dehydrorhamnose reductase: BSQ33_09460.

[Reaction sequence 15]
Step 1: Chorismate <=> Prephenate (R01715, EC 5.4.99.5). Catalysed by chorismate mutase / prephenate dehydratase: BSQ33_12260; chorismate mutase / prephenate dehydrogenase: tyrA (BSQ33_12210).
Step 2: Prephenate <=> Phenylpyruvate. Prephenate <=> Phenylpyruvate + H2O + CO2 (R01373, EC 4.2.1.51, 4.2.1.91). Catalysed by cyclohexadienyl dehydratase: BSQ33_20590; prephenate dehydratase: BSQ33_18515; chorismate mutase / prephenate dehydratase: BSQ33_12260.
Step 3: Phenylpyruvate <=> L-Phenylalanine. L-Phenylalanine + 2-Oxoglutarate <=> Phenylpyruvate + L-Glutamate (R00694, EC 2.6.1.57, 2.6.1.9). Catalysed by histidinol-phosphate aminotransferase: BSQ33_02640; aromatic-amino-acid transaminase: BSQ33_01930, BSQ33_21150.

[Reaction sequence 16]
Step 1: L-Serine <=> O-Acetyl-L-serine. L-Serine + Acetyl-CoA <=> O-Acetyl-L-serine + CoA (R00586, EC 2.3.1.30). Catalysed by serine O-acetyltransferase: BSQ33_03345, BSQ33_10260, BSQ33_11960.
Step 2: O-Acetyl-L-serine + Hydrogen sulfide <=> L-Cysteine. O-Acetyl-L-serine + Hydrogen sulfide <=> L-Cysteine + Acetate (R00897, EC 2.5.1.47). Catalysed by cysteine synthase: BSQ33_03335, BSQ33_13695.

[Reaction sequence 17 (genes listed for only part of it)]
Step 1: D-Glyceraldehyde 3-phosphate + Pyruvate <=> 1-Deoxy-D-xylulose 5-phosphate. Pyruvate + D-Glyceraldehyde 3-phosphate <=> 1-Deoxy-D-xylulose 5-phosphate + CO2 (R05636, EC 2.2.1.7). Catalysed by 1-deoxy-D-xylulose-5-phosphate synthase: BSQ33_13430.
Step 2: 1-Deoxy-D-xylulose 5-phosphate <=> 2-C-Methyl-D-erythritol 4-phosphate. 2-C-Methyl-D-erythritol 4-phosphate + NADP+ <=> 1-Deoxy-D-xylulose 5-phosphate + NADPH + H+ (R05688, EC 1.1.1.267). Catalysed by 1-deoxy-D-xylulose-5-phosphate reductoisomerase: BSQ33_04735.
Step 3: 2-C-Methyl-D-erythritol 4-phosphate <=> 4-(Cytidine 5'-diphospho)-2-C-methyl-D-erythritol. 2-C-Methyl-D-erythritol 4-phosphate + CTP <=> 4-(Cytidine 5'-diphospho)-2-C-methyl-D-erythritol + Diphosphate (R05633, EC 2.7.7.60). Catalysed by 2-C-methyl-D-erythritol 4-phosphate cytidylyltransferase: BSQ33_05710.
Step 4: 4-(Cytidine 5'-diphospho)-2-C-methyl-D-erythritol <=> 2-Phospho-4-(cytidine 5'-diphospho)-2-C-methyl-D-erythritol. 4-(Cytidine 5'-diphospho)-2-C-methyl-D-erythritol + ATP <=> 2-Phospho-4-(cytidine 5'-diphospho)-2-C-methyl-D-erythritol + ADP (R05634, EC 2.7.1.148). Catalysed by 4-diphosphocytidyl-2-C-methyl-D-erythritol kinase: BSQ33_04335.
Step 5: 2-Phospho-4-(cytidine 5'-diphospho)-2-C-methyl-D-erythritol <=> 2-C-Methyl-D-erythritol 2,4-cyclodiphosphate. 2-Phospho-4-(cytidine 5'-diphospho)-2-C-methyl-D-erythritol <=> 2-C-Methyl-D-erythritol 2,4-cyclodiphosphate + CMP (R05637, EC 4.6.1.12). Catalysed by 2-C-methyl-D-erythritol 2,4-cyclodiphosphate synthase: BSQ33_05705.
Step 6: 2-C-Methyl-D-erythritol 2,4-cyclodiphosphate <=> 1-Hydroxy-2-methyl-2-butenyl 4-diphosphate. 2-C-Methyl-D-erythritol 2,4-cyclodiphosphate + 2 Reduced ferredoxin <=> 1-Hydroxy-2-methyl-2-butenyl 4-diphosphate + H2O + 2 Oxidized ferredoxin (R08689, EC 1.17.7.1). Catalysed by (E)-4-hydroxy-3-methylbut-2-enyl-diphosphate synthase: BSQ33_12625. Alternatively: 1-Hydroxy-2-methyl-2-butenyl 4-diphosphate + H2O + Oxidized flavodoxin <=> 2-C-Methyl-D-erythritol 2,4-cyclodiphosphate + Reduced flavodoxin (R10859, EC 1.17.7.3). Catalysed by (E)-4-hydroxy-3-methylbut-2-enyl-diphosphate synthase: BSQ33_12625.
Step 7: 1-Hydroxy-2-methyl-2-butenyl 4-diphosphate <=> Isopentenyl diphosphate. 1-Hydroxy-2-methyl-2-butenyl 4-diphosphate + 2 Reduced ferredoxin + 2 H+ <=> Isopentenyl diphosphate + 2 Oxidized ferredoxin + H2O (R05884, EC 1.17.7.4). Catalysed by 4-hydroxy-3-methylbut-2-en-1-yl diphosphate reductase: BSQ33_12165.
Step 8: Isopentenyl diphosphate <=> Dimethylallyl diphosphate. Reaction R01123. No gene is listed for this step.

[Reaction sequence 18 (genes listed for only part of it)]
Step 1: L-Aspartate <=> 4-Phospho-L-aspartate. Reaction R00480 (BSQ33_05540, BSQ33_06795, BSQ33_20860, BSQ33_05150, metL), as in step 1 of reaction sequence 12.
Step 2: 4-Phospho-L-aspartate <=> L-Aspartate 4-semialdehyde. Reaction R02291 (BSQ33_03990, BSQ33_14150), as in step 2 of reaction sequence 12.
Step 3: L-Aspartate 4-semialdehyde <=> (2S,4S)-4-Hydroxy-2,3,4,5-tetrahydrodipicolinate. L-Aspartate 4-semialdehyde + Pyruvate <=> (2S,4S)-4-Hydroxy-2,3,4,5-tetrahydrodipicolinate + H2O (R10147, EC 4.3.3.7). Catalysed by 4-hydroxy-tetrahydrodipicolinate synthase: BSQ33_01235, BSQ33_01255, BSQ33_03650, BSQ33_04245.
Step 4: (2S,4S)-4-Hydroxy-2,3,4,5-tetrahydrodipicolinate <=> 2,3,4,5-Tetrahydrodipicolinate. 2,3,4,5-Tetrahydrodipicolinate + NAD+ + H2O <=> (2S,4S)-4-Hydroxy-2,3,4,5-tetrahydrodipicolinate + NADH + H+ (R04198, EC 1.17.1.8). Catalysed by 4-hydroxy-tetrahydrodipicolinate reductase: BSQ33_05245. Alternatively: 2,3,4,5-Tetrahydrodipicolinate + NADP+ + H2O <=> (2S,4S)-4-Hydroxy-2,3,4,5-tetrahydrodipicolinate + NADPH + H+ (R04199, EC 1.17.1.8). Catalysed by 4-hydroxy-tetrahydrodipicolinate reductase: BSQ33_05245.
Step 5: 2,3,4,5-Tetrahydrodipicolinate <=> LL-2,6-Diaminoheptanedioate. Reaction R07613. No gene is listed for this step.
Step 6: LL-2,6-Diaminoheptanedioate <=> meso-2,6-Diaminoheptanedioate (R02735, EC 5.1.1.7). Catalysed by diaminopimelate epimerase: BSQ33_08225.
Step 7: meso-2,6-Diaminoheptanedioate <=> L-Lysine. meso-2,6-Diaminoheptanedioate <=> L-Lysine + CO2 (R00451, EC 4.1.1.20). Catalysed by diaminopimelate decarboxylase: BSQ33_08230.

[Reaction sequence 19 (genes listed for only part of it)]
Step 1: L-Glutamyl-tRNA(Glu) <=> (S)-4-Amino-5-oxopentanoate. Reaction R04109 (BSQ33_04325), as in step 2 of reaction sequence 1.
Step 2: (S)-4-Amino-5-oxopentanoate <=> 5-Aminolevulinate. Reaction R02272 (BSQ33_11760), as in step 3 of reaction sequence 1.
Step 3: 5-Aminolevulinate <=> Porphobilinogen. Reaction R00036 (BSQ33_08305), as in step 4 of reaction sequence 1.
Step 4: Porphobilinogen <=> Hydroxymethylbilane. Reaction R00084 (BSQ33_08250), as in step 5 of reaction sequence 1.
Step 5: Hydroxymethylbilane <=> Uroporphyrinogen III. Reaction R03165 (BSQ33_08255), as in step 6 of reaction sequence 1.
Step 6: Uroporphyrinogen III <=> Precorrin 2. 2 S-Adenosyl-L-methionine + Uroporphyrinogen III <=> 2 S-Adenosyl-L-homocysteine + Precorrin 2 (R03194, EC 2.1.1.107). Catalysed by uroporphyrin-III C-methyltransferase: BSQ33_10740, BSQ33_18900; uroporphyrin-III C-methyltransferase: BSQ33_08260.
Step 7: Precorrin 2 <=> Sirohydrochlorin. Precorrin 2 + NAD+ <=> Sirohydrochlorin + NADH + H+ (R03947, EC 1.3.1.76). Catalysed by precorrin-2 dehydrogenase: BSQ33_00710.
Step 8: Sirohydrochlorin <=> Siroheme. Reaction R02864. No gene is listed for this step.

[Reaction sequence 20]
Step 1: L-Valine <=> 3-Methyl-2-oxobutanoic acid. Reaction R01214 (BSQ33_00370, BSQ33_09065, BSQ33_21070), as in step 5 of reaction sequence 3.
Step 2: 3-Methyl-2-oxobutanoic acid <=> 2-Dehydropantoate. 5,10-Methylenetetrahydrofolate + 3-Methyl-2-oxobutanoic acid + H2O <=> Tetrahydrofolate + 2-Dehydropantoate (R01226, EC 2.1.2.11). Catalysed by 3-methyl-2-oxobutanoate hydroxymethyltransferase: BSQ33_11690.
Step 3: 2-Dehydropantoate <=> (R)-Pantoate. (R)-Pantoate + NADP+ <=> 2-Dehydropantoate + NADPH + H+ (R02472, EC 1.1.1.169). Catalysed by 2-dehydropantoate 2-reductase: BSQ33_04950.
Step 4: New starting compound: L-Aspartate <=> beta-Alanine. L-Aspartate <=> beta-Alanine + CO2 (R00489, EC 4.1.1.11). Catalysed by aspartate 1-decarboxylase: BSQ33_15645.
Step 5: (R)-Pantoate + beta-Alanine <=> Pantothenate. ATP + (R)-Pantoate + beta-Alanine <=> AMP + Diphosphate + Pantothenate (R02473, EC 6.3.2.1). Catalysed by pantoate--beta-alanine ligase: BSQ33_11685.

[Reaction sequence 21 (genes listed for only part of it)]
Step 1: Ammonia <=> L-Glutamine. ATP + L-Glutamate + Ammonia <=> ADP + Orthophosphate + L-Glutamine (R00253, EC 6.3.1.2). Catalysed by glutamine synthetase: BSQ33_07685.
Step 2: L-Glutamine <=> Carbamoyl phosphate. 2 ATP + L-Glutamine + HCO3- + H2O <=> 2 ADP + Orthophosphate + L-Glutamate + Carbamoyl phosphate (R00575, EC 6.3.5.5). Catalysed by carbamoyl-phosphate synthase large subunit: BSQ33_05235; carbamoyl-phosphate synthase small subunit: BSQ33_05240.
Step 3: Carbamoyl phosphate <=> L-Citrulline. Carbamoyl phosphate + L-Ornithine <=> Orthophosphate + L-Citrulline (R01398, EC 2.1.3.3). Catalysed by ornithine carbamoyltransferase: BSQ33_11000.
Step 4: L-Citrulline <=> N-(L-Arginino)succinate. ATP + L-Citrulline + L-Aspartate <=> AMP + Diphosphate + N-(L-Arginino)succinate (R01954, EC 6.3.4.5). Catalysed by argininosuccinate synthase: BSQ33_10290.
Step 5: N-(L-Arginino)succinate <=> L-Arginine. Reaction R01086. No gene is listed for this step.
Step 6: L-Arginine <=> CO2 + Ammonia. Reaction R13308. No gene is listed for this step.

[Reaction sequence 22 (genes listed for only part of it)]
Step 1: D-Glucose 1-phosphate <=> ADP-glucose. ATP + D-Glucose 1-phosphate <=> Diphosphate + ADP-glucose (R00948, EC 2.7.7.27). Catalysed by glucose-1-phosphate adenylyltransferase: BSQ33_02550, BSQ33_16855.
Step 2: ADP-glucose <=> Amylose. ADP-glucose + Amylose <=> ADP + Amylose (R02421, EC 2.4.1.21). Catalysed by starch synthase: BSQ33_02545.
Step 3: Amylose <=> Starch (R02110, EC 2.4.1.18). Catalysed by 1,4-alpha-glucan branching enzyme: BSQ33_20430.
Step 4: Starch <=> Maltodextrin. Reaction R11261. No gene is listed for this step.
Step 5: Maltodextrin <=> 1-alpha-D-[(1->4)-alpha-D-Glucosyl](n-1)-alpha-D-glucopyranoside. Reaction R01824. No gene is listed for this step.
Step 6: 1-alpha-D-[(1->4)-alpha-D-Glucosyl](n-1)-alpha-D-glucopyranoside <=> alpha,alpha-Trehalose. Reaction R11256. No gene is listed for this step.

[Reaction sequence 23 (genes listed for only part of it)]
Step 1: Dimethylallyl diphosphate + Isopentenyl diphosphate <=> Geranyl diphosphate. Dimethylallyl diphosphate + Isopentenyl diphosphate <=> Diphosphate + Geranyl diphosphate (R01658, EC 2.5.1.1). Catalysed by farnesyl diphosphate synthase: BSQ33_13435.
Step 2: Geranyl diphosphate + Isopentenyl diphosphate <=> trans,trans-Farnesyl diphosphate. Geranyl diphosphate + Isopentenyl diphosphate <=> Diphosphate + trans,trans-Farnesyl diphosphate (R02003, EC 2.5.1.10). Catalysed by farnesyl diphosphate synthase: BSQ33_13435.
Step 3: trans,trans-Farnesyl diphosphate + Isopentenyl diphosphate <=> Geranylgeranyl diphosphate. Reaction R02061. No gene is listed for this step.

[Further reactions]
3-Oxo-OPC8-CoA <=> OPC6-CoA. OPC6-CoA + Acetyl-CoA <=> CoA + 3-Oxo-OPC8-CoA (R07891, EC 2.3.1.16). Catalysed by acetyl-CoA acyltransferase: fadA (BSQ33_08735), BSQ33_14025.
3-Oxo-OPC6-CoA <=> OPC4-CoA. OPC4-CoA + Acetyl-CoA <=> CoA + 3-Oxo-OPC6-CoA (R07895, EC 2.3.1.16). Catalysed by acetyl-CoA acyltransferase: fadA, BSQ33_14025.
3-Oxo-OPC4-CoA <=> (+)-7-Isojasmonic acid CoA. (+)-7-Isojasmonic acid CoA + Acetyl-CoA <=> CoA + 3-Oxo-OPC4-CoA (R07899, EC 2.3.1.16). Catalysed by acetyl-CoA acyltransferase: fadA, BSQ33_14025.
Acetyl-CoA <=> Acetoacetyl-CoA. 2 Acetyl-CoA <=> CoA + Acetoacetyl-CoA (R00238, EC 2.3.1.16, 2.3.1.9). Catalysed by acetyl-CoA C-acetyltransferase: BSQ33_16870; acetyl-CoA acyltransferase: fadA, BSQ33_14025.
trans-Anhydromevalonate 5-phosphate <=> Isopentenyl phosphate. trans-Anhydromevalonate 5-phosphate <=> Isopentenyl phosphate + CO2 (R12895, EC 4.1.1.126). Catalysed by flavin prenyltransferase: BSQ33_10835, BSQ33_20465.
2-Phosphoglycolate <=> Glycolate. 2-Phosphoglycolate + H2O <=> Glycolate + Orthophosphate (R01334, EC 3.1.3.18). Catalysed by phosphoglycolate phosphatase: BSQ33_10370.
Glyoxylate + L-Glutamate <=> 2-Oxoglutarate + Glycine. Glycine + 2-Oxoglutarate <=> Glyoxylate + L-Glutamate (R00372, EC 2.6.1.44, 2.6.1.-). Catalysed by alanine-glyoxylate transaminase / serine-glyoxylate transaminase / serine-pyruvate transaminase: BSQ33_06800; 2-aminoadipate transaminase: BSQ33_03130.
Glycine <=> L-Serine. 5,10-Methylenetetrahydrofolate + Glycine + H2O <=> Tetrahydrofolate + L-Serine (R00945, EC 2.1.2.1). Catalysed by glycine hydroxymethyltransferase: glyA (BSQ33_01920), glyA (BSQ33_13570).
L-Serine + Glyoxylate <=> Hydroxypyruvate + Glycine (R00588, EC 2.6.1.45). Catalysed by alanine-glyoxylate transaminase / serine-glyoxylate transaminase / serine-pyruvate transaminase: BSQ33_06800.
Hydroxypyruvate <=> D-Glycerate. D-Glycerate + NAD+ <=> Hydroxypyruvate + NADH + H+ (R01388, EC 1.1.1.29). Catalysed by glycerate dehydrogenase: BSQ33_11045.
Glycine <=> Ammonia. Glycine + Tetrahydrofolate + NAD+ <=> 5,10-Methylenetetrahydrofolate + Ammonia + CO2 + NADH + H+ (R01221, EC 1.4.1.27). Catalysed by glycine cleavage system P protein (glycine dehydrogenase): BSQ33_16515; dihydrolipoyl dehydrogenase: BSQ33_11580; glycine cleavage system T protein (aminomethyltransferase): gcvT (BSQ33_16530); glycine cleavage system H protein: BSQ33_16520.
4-Methoxy-2,2'-bipyrrole-5-carbaldehyde + 2-Undecylpyrrole <=> Undecylprodigiosin. 4-Methoxy-2,2'-bipyrrole-5-carbaldehyde + 2-Undecylpyrrole + ATP <=> Undecylprodigiosin + ADP + Orthophosphate (R11673). Catalysed by prodigiosin/undecylprodigiosin synthetase: BSQ33_00965.
D-Fructose 6-phosphate <=> D-Mannose 6-phosphate. D-Mannose 6-phosphate <=> D-Fructose 6-phosphate (R00772, EC 5.3.1.8). Catalysed by mannose-6-phosphate isomerase: BSQ33_07525.
D-Mannose 6-phosphate <=> D-Mannose 1-phosphate (R01818, EC 5.4.2.8). Catalysed by phosphomannomutase: BSQ33_09910, BSQ33_20525.
D-Mannose 1-phosphate <=> GDP-mannose. GTP + D-Mannose 1-phosphate <=> Diphosphate + GDP-mannose (R00885, EC 2.7.7.13). Catalysed by mannose-1-phosphate guanylyltransferase: BSQ33_09905.
Anthraniloyl-CoA <=> 2-Methylquinolin-4-ol. Anthraniloyl-CoA + 2 Malonyl-CoA <=> 2-Methylquinolin-4-ol + 3 CO2 + 3 CoA (R12049, EC 2.3.1.-). Catalysed by acyl carrier protein: BSQ33_14215.
Indoleglycerol phosphate <=> Indole. Indoleglycerol phosphate <=> Indole + D-Glyceraldehyde 3-phosphate (R02340, EC 4.2.1.20). Catalysed by tryptophan synthase alpha chain: BSQ33_15755; tryptophan synthase beta chain: BSQ33_15760.
L-Methionine <=> S-Adenosyl-L-methionine. Orthophosphate + Diphosphate + S-Adenosyl-L-methionine <=> ATP + L-Methionine + H2O (R00177, EC 2.5.1.6). Catalysed by S-adenosylmethionine synthetase: BSQ33_06160.
L-4-Hydroxyphenylglycine + L-Arginine + L-Serine <=> Nocardicin G. 5 ATP + 3 L-4-Hydroxyphenylglycine + L-Arginine + L-Serine + H2O <=> 5 AMP + 5 Diphosphate + Nocardicin G + L-4-Hydroxyphenylglycyl-L-arginine (R10880). Catalysed by MbtH protein: BSQ33_08180, BSQ33_15335.
Prephenate <=> L-Arogenate. Oxaloacetate + L-Arogenate <=> L-Aspartate + Prephenate (R01731, EC 2.6.1.57). Catalysed by aromatic-amino-acid transaminase: BSQ33_01930, BSQ33_21150.
L-Arogenate <=> L-Phenylalanine. L-Arogenate <=> L-Phenylalanine + H2O + CO2 (R00691, EC 4.2.1.51, 4.2.1.91). Catalysed by cyclohexadienyl dehydratase: BSQ33_20590; prephenate dehydratase: BSQ33_18515; chorismate mutase / prephenate dehydratase: BSQ33_12260.
L-Glutamate + L-Cysteine => gamma-L-Glutamyl-L-cysteine. ATP + L-Glutamate + L-Cysteine <=> ADP + Orthophosphate + gamma-L-Glutamyl-L-cysteine (R00894, EC 6.3.2.2). Catalysed by glutamate---cysteine ligase: BSQ33_05470.
trans,trans-Farnesyl diphosphate <=> di-trans,poly-cis-Undecaprenyl diphosphate. trans,trans-Farnesyl diphosphate + 8 Isopentenyl diphosphate <=> di-trans,poly-cis-Undecaprenyl diphosphate + 8 Diphosphate (R06447, EC 2.5.1.31). Catalysed by undecaprenyl diphosphate synthase: BSQ33_04745.
trans,trans-Farnesyl diphosphate <=> all-trans-Octaprenyl diphosphate. trans,trans-Farnesyl diphosphate + 5 Isopentenyl diphosphate <=> all-trans-Octaprenyl diphosphate + 5 Diphosphate (R09248, EC 2.5.1.90). Catalysed by octaprenyl-diphosphate synthase: BSQ33_06515.
Acyl-carrier protein + Malonyl-CoA <=> Malonyl-[acyl-carrier protein]. Malonyl-CoA + Acyl-carrier protein <=> CoA + Malonyl-[acyl-carrier protein] (R01626, EC 2.3.1.39). Catalysed by [acyl-carrier-protein] S-malonyltransferase: BSQ33_14205.
Acetyl-CoA <=> Malonyl-CoA. ATP + Acetyl-CoA + HCO3- <=> ADP + Orthophosphate + Malonyl-CoA (R00742, EC 6.4.1.2). Catalysed by acetyl-CoA carboxylase, biotin carboxylase subunit: BSQ33_07420; acetyl-CoA carboxylase carboxyl transferase subunit alpha: BSQ33_04685; acetyl-CoA carboxylase carboxyl transferase subunit beta: BSQ33_13815; acetyl-CoA carboxylase biotin carboxyl carrier protein: BSQ33_07415, BSQ33_20575.
Acetate <=> Acetyl-CoA. ATP + Acetate + CoA <=> AMP + Diphosphate + Acetyl-CoA (R00235, EC 6.2.1.1). Catalysed by acetyl-CoA synthetase: BSQ33_07405.
Propanoyl-CoA + Acetyl-CoA <=> 2-Methylacetoacetyl-CoA. Propanoyl-CoA + Acetyl-CoA <=> CoA + 2-Methylacetoacetyl-CoA (R00927, EC 2.3.1.16). Catalysed by acetyl-CoA acyltransferase: fadA, BSQ33_14025.
cis-beta-D-Glucosyl-2-hydroxycinnamate <=> cis-2-Hydroxycinnamate. cis-beta-D-Glucosyl-2-hydroxycinnamate + H2O <=> cis-2-Hydroxycinnamate + D-Glucose (R04998, EC 3.2.1.21). Catalysed by beta-glucosidase: BSQ33_18760; beta-glucosidase: BSQ33_16580.
Acetaldehyde <=> Acetate. Acetaldehyde + NADP+ + H2O <=> Acetate + NADPH + H+ (R00711, EC 1.2.1.-). Catalysed by aldehyde dehydrogenase: BSQ33_18505.
Malonyl-CoA <=> Dodecanoyl-[acyl-carrier protein]. Malonyl-CoA + Acetyl-CoA <=> Dodecanoyl-[acyl-carrier protein] (R11671). Catalysed by 3-oxoacyl-[acyl-carrier protein] reductase: BSQ33_10450, fabG (BSQ33_14210); [acyl-carrier-protein] S-malonyltransferase: BSQ33_14205.
Oxaloacetate <=> Phosphoenolpyruvate. ATP + Oxaloacetate <=> ADP + Phosphoenolpyruvate + CO2 (R00341, EC 4.1.1.49). Catalysed by phosphoenolpyruvate carboxykinase (ATP): BSQ33_07655.
Pyruvate <=> Phosphoenolpyruvate. ATP + Pyruvate + H2O <=> AMP + Phosphoenolpyruvate + Orthophosphate (R00199, EC 2.7.9.2). Catalysed by pyruvate, water dikinase: BSQ33_14420.
Pyruvate <=> Phosphoenolpyruvate. ATP + Pyruvate <=> ADP + Phosphoenolpyruvate (R00200, EC 2.7.1.40). Catalysed by pyruvate kinase: BSQ33_06125, BSQ33_14270.
Pyruvate <=> Acetyl-CoA. Pyruvate + CoA + NAD+ <=> Acetyl-CoA + CO2 + NADH + H+ (R00209, EC 1.2.1.104). Catalysed by pyruvate dehydrogenase E1 component: BSQ33_11570; dihydrolipoyl dehydrogenase: BSQ33_11580; pyruvate dehydrogenase E2 component (dihydrolipoyllysine-residue acetyltransferase): aceF (BSQ33_11575).
4-Coumarate <=> 4-Hydroxystyrene. 4-Coumarate <=> 4-Hydroxystyrene + CO2 (R02952, EC 4.1.1.102). Catalysed by flavin prenyltransferase: BSQ33_10835, BSQ33_20465.
Sinapyl alcohol <=> Syringyl lignin (R03919, EC 1.11.1.21). Catalysed by catalase-peroxidase: BSQ33_13360.
L-Tyrosine <=> 3-(4-Hydroxyphenyl)pyruvate. L-Tyrosine + 2-Oxoglutarate <=> 3-(4-Hydroxyphenyl)pyruvate + L-Glutamate (R00734, EC 2.6.1.57, 2.6.1.9). Catalysed by histidinol-phosphate aminotransferase: BSQ33_02640; aromatic-amino-acid transaminase: BSQ33_01930, BSQ33_21150.
Coniferyl alcohol <=> Guaiacyl lignin (R02596, EC 1.11.1.21). Catalysed by catalase-peroxidase: BSQ33_13360.
4-Coumaryl alcohol <=> p-Hydroxyphenyl lignin (R04007, EC 1.11.1.21). Catalysed by catalase-peroxidase: BSQ33_13360.
Dimethylallyl diphosphate <=> tRNA containing 6-isopentenyladenosine. Dimethylallyl diphosphate + tRNA adenine <=> Diphosphate + tRNA containing 6-isopentenyladenosine (R01122, EC 2.5.1.75). Catalysed by tRNA dimethylallyltransferase: BSQ33_07130.
Dimethylallyl diphosphate <=> 1-Hydroxy-2-methyl-2-butenyl 4-diphosphate. Dimethylallyl diphosphate + 2 Oxidized ferredoxin + H2O <=> 1-Hydroxy-2-methyl-2-butenyl 4-diphosphate + 2 Reduced ferredoxin + 2 H+ (R08210, EC 1.17.7.4). Catalysed by 4-hydroxy-3-methylbut-2-en-1-yl diphosphate reductase: BSQ33_12165.
Menaquinone <=> Menaquinol. Menaquinone + H+ + NADH <=> Menaquinol + NAD+ (R02964, EC 1.6.5.2). Catalysed by NAD(P)H dehydrogenase (quinone): BSQ33_00355, BSQ33_15535, BSQ33_18820; NAD(P)H dehydrogenase (quinone): BSQ33_04275; NAD(P)H dehydrogenase (quinone): BSQ33_02965.
Isochorismate <=> (2S,3S)-2,3-Dihydro-2,3-dihydroxybenzoate. Isochorismate + H2O <=> (2S,3S)-2,3-Dihydro-2,3-dihydroxybenzoate + Pyruvate (R03037, EC 3.3.2.1). Catalysed by bifunctional isochorismate lyase / aryl carrier protein: BSQ33_15370.
(2S,3S)-2,3-Dihydro-2,3-dihydroxybenzoate <=> 2,3-Dihydroxybenzoate. (2S,3S)-2,3-Dihydro-2,3-dihydroxybenzoate + NAD+ <=> 2,3-Dihydroxybenzoate + NADH + H+ (R01505, EC 1.3.1.28). Catalysed by 2,3-dihydro-2,3-dihydroxybenzoate dehydrogenase: BSQ33_15385.
2,3-Dihydroxybenzoate <=> Enterochelin. 6 ATP + 3 2,3-Dihydroxybenzoate + 3 L-Serine <=> Enterochelin + 6 AMP + 6 Diphosphate (R07644, EC 6.3.2.14). Catalysed by bifunctional isochorismate lyase / aryl carrier protein: BSQ33_15370; enterobactin synthetase component D / holo-[acyl-carrier protein] synthase: BSQ33_08185; 2,3-dihydroxybenzoate---[aryl-carrier protein] ligase: BSQ33_15375.
Phylloquinol <=> Phylloquinone. Phylloquinone + NADH + H+ <=> Phylloquinol + NAD+ (R03816, EC 1.6.5.2). Catalysed by NAD(P)H dehydrogenase (quinone): BSQ33_00355, BSQ33_15535, BSQ33_18820; NAD(P)H dehydrogenase (quinone): BSQ33_04275; NAD(P)H dehydrogenase (quinone): BSQ33_02965.
(S)-2-Acetolactate <=> (R)-Acetoin. (S)-2-Acetolactate <=> (R)-Acetoin + CO2 (R02948, EC 4.1.1.5). Catalysed by acetolactate decarboxylase: BSQ33_13910.
Diacetyl <=> (S)-Acetoin. Diacetyl + NADH + H+ <=> (S)-Acetoin + NAD+ (R09078, EC 1.1.1.304). Catalysed by meso-butanediol dehydrogenase / (S,S)-butanediol dehydrogenase / diacetyl reductase: BSQ33_13900.
L-Valine <=> 3-Methyl-2-oxobutanoic acid. L-Valine + Pyruvate <=> 3-Methyl-2-oxobutanoic acid + L-Alanine (R01215, EC 2.6.1.66). Catalysed by valine--pyruvate aminotransferase: BSQ33_08970; alanine-synthesizing transaminase: BSQ33_03400.
L-Histidine <=> Histamine. L-Histidine <=> Histamine + CO2 (R01167, EC 4.1.1.22). Catalysed by histidine decarboxylase: BSQ33_18745.
2-Oxoglutarate <=> Succinyl-CoA. 2-Oxoglutarate + CoA + NAD+ <=> Succinyl-CoA + CO2 + NADH + H+ (R08549, EC 1.2.1.105). Catalysed by 2-oxoglutarate dehydrogenase E1 component: BSQ33_03915; dihydrolipoyl dehydrogenase: BSQ33_11580; 2-oxoglutarate dehydrogenase E2 component (dihydrolipoamide succinyltransferase): BSQ33_03910.
L-Glutamate <=> 2-Oxoglutarate. 2 L-Glutamate + NADP+ <=> L-Glutamine + 2-Oxoglutarate + NADPH + H+ (R00114, EC 1.4.1.13). Catalysed by glutamate synthase (NADPH) large chain: BSQ33_05185, BSQ33_05195; glutamate synthase (NADPH) small chain: gltD (BSQ33_05190), BSQ33_05200.
L-Glutamate <=> L-Glutamyl 5-phosphate. ATP + L-Glutamate <=> ADP + L-Glutamyl 5-phosphate (R00239, EC 2.7.2.11). Catalysed by glutamate 5-kinase: BSQ33_04830.
L-Glutamate <=> N-Acetyl-L-glutamate. Acetyl-CoA + L-Glutamate <=> CoA + N-Acetyl-L-glutamate (R00259, EC 2.3.1.1). Catalysed by amino-acid N-acetyltransferase: BSQ33_04980.
N-Acetyl-L-glutamate <=> N-Acetyl-L-glutamate 5-phosphate. ATP + N-Acetyl-L-glutamate <=> ADP + N-Acetyl-L-glutamate 5-phosphate (R02649, EC 2.7.2.8). Catalysed by acetylglutamate kinase: BSQ33_10285.
L-Glutamate + L-Aspartate 4-semialdehyde <=> 2-Oxoglutarate + L-2,4-Diaminobutanoate (R06977, EC 2.6.1.76). Catalysed by diaminobutyrate-2-oxoglutarate transaminase: BSQ33_00495, BSQ33_20850.
Uroporphyrinogen I <=> Coproporphyrinogen I. Uroporphyrinogen I <=> Coproporphyrinogen I + 4 CO2 (R04972, EC 4.1.1.37). Catalysed by uroporphyrinogen decarboxylase: BSQ33_07230.
Heme <=> Heme O. Heme + H2O + trans,trans-Farnesyl diphosphate <=> Heme O + Diphosphate (R07411, EC 2.5.1.141). Catalysed by heme o synthase: BSQ33_20415.
3-Phospho-D-glycerate <=> 3-Phospho-D-glyceroyl phosphate. ATP + 3-Phospho-D-glycerate <=> ADP + 3-Phospho-D-glyceroyl phosphate (R01512, EC 2.7.2.3). Catalysed by phosphoglycerate kinase: BSQ33_06145.
3-Phospho-D-glycerate <=> 3-Phosphonooxypyruvate. 3-Phospho-D-glycerate + NAD+ <=> 3-Phosphonooxypyruvate + NADH + H+ (R01513, EC 1.1.1.95). Catalysed by D-3-phosphoglycerate dehydrogenase / 2-oxoglutarate reductase: BSQ33_11235, BSQ33_17290, BSQ33_20185.
L-Serine <=> Pyruvate. L-Serine <=> Pyruvate + Ammonia (R00220, EC 4.3.1.17, 4.3.1.19). Catalysed by L-serine dehydratase: BSQ33_01545, BSQ33_01890; threonine dehydratase: BSQ33_09055.
L-Serine <=> O-Phospho-L-serine. O-Phospho-L-serine + H2O <=> L-Serine + Orthophosphate (R00582, EC 3.1.3.3). Catalysed by phosphoserine phosphatase: BSQ33_00605, BSQ33_05075.
O-Phospho-L-serine <=> 3-Phosphonooxypyruvate. O-Phospho-L-serine + 2-Oxoglutarate <=> 3-Phosphonooxypyruvate + L-Glutamate (R04173, EC 2.6.1.52). Catalysed by phosphoserine aminotransferase: BSQ33_15680.
L-Cystathionine <=> L-Homocysteine. L-Cystathionine + H2O <=> L-Homocysteine + Ammonia + Pyruvate (R01286, EC 4.4.1.13). Catalysed by cysteine-S-conjugate beta-lyase: BSQ33_00230.
L-Homocysteine <=> L-Methionine. 5-Methyltetrahydrofolate + L-Homocysteine <=> Tetrahydrofolate + L-Methionine (R00946, EC 2.1.1.13). Catalysed by 5-methyltetrahydrofolate--homocysteine methyltransferase: BSQ33_06830.
2-(2'-Methylthio)ethylmalic acid <=> 3-(2'-Methylthio)ethylmalic acid (R08620, EC 4.2.1.170). Catalysed by 3-isopropylmalate/(R)-2-methylmalate dehydratase large subunit: BSQ33_11165.
2-Oxo-5-methylthiopentanoic acid <=> Homomethionine. 2-Oxo-5-methylthiopentanoic acid + L-Amino acid <=> Homomethionine + 2-Oxo acid (R08622, EC 2.6.1.-). Catalysed by branched-chain amino acid aminotransferase: BSQ33_00370, BSQ33_09065, BSQ33_21070.
L-Homocysteine <=> L-Methionine. 5-Methyltetrahydropteroyltri-L-glutamate + L-Homocysteine <=> Tetrahydropteroyltri-L-glutamate + L-Methionine (R04405, EC 2.1.1.14). Catalysed by 5-methyltetrahydropteroyltriglutamate--homocysteine methyltransferase: BSQ33_20755.
D-Glycerate <=> 2-Phospho-D-glycerate. D-Glycerate + ATP <=> 2-Phospho-D-glycerate + ADP (R08572, EC 2.7.1.165). Catalysed by glycerate 2-kinase: BSQ33_18060.
2-Phospho-D-glycerate <=> Phosphoenolpyruvate. 2-Phospho-D-glycerate <=> Phosphoenolpyruvate + H2O (R00658, EC 4.2.1.11). Catalysed by enolase 1/2/3: BSQ33_11385.
2-Phospho-D-glycerate <=> 3-Phospho-D-glycerate (R01518, EC 5.4.2.12). Catalysed by 2,3-bisphosphoglycerate-independent phosphoglycerate mutase: BSQ33_07215.
Ammonia <=> Carbamoyl phosphate. ATP + Ammonia + HCO3- <=> ADP + Carbamoyl phosphate + H2O (R00150, EC 2.7.2.2). Catalysed by carbamate kinase: BSQ33_19075.
Ammonia <=> L-Glutamine. L-Glutamine + H2O <=> L-Glutamate + Ammonia (R00256, EC 3.5.1.2, 6.3.5.5). Catalysed by glutaminase: BSQ33_06365; carbamoyl-phosphate synthase large subunit: BSQ33_05235; carbamoyl-phosphate synthase small subunit: BSQ33_05240.
L-Proline <=> (S)-1-Pyrroline-5-carboxylate. L-Proline + NAD+ <=> (S)-1-Pyrroline-5-carboxylate + NADH + H+ (R01248, EC 1.5.1.2). Catalysed by pyrroline-5-carboxylate reductase: BSQ33_00375, BSQ33_06200.
L-Proline <=> (S)-1-Pyrroline-5-carboxylate. L-Proline + NADP+ <=> (S)-1-Pyrroline-5-carboxylate + NADPH + H+ (R01251, EC 1.5.1.2). Catalysed by pyrroline-5-carboxylate reductase: BSQ33_00375, BSQ33_06200.
L-Proline <=> (S)-1-Pyrroline-5-carboxylate. L-Proline + Quinone <=> (S)-1-Pyrroline-5-carboxylate + Hydroquinone (R01253, EC 1.5.5.2). Catalysed by RHH-type transcriptional regulator, proline utilization regulon repressor / proline dehydrogenase / delta 1-pyrroline-5-carboxylate dehydrogenase: BSQ33_20310.

This pathway is Biosynthesis of secondary metabolites - Vibrio gazogenes.
KEGG pathway vga01110
